EMBL GEMs Lactobacillus pontis DSM 8475: Exchange and demand reactions
Organism: Lactobacillus pontis DSM 8475
128 reactions.

Boundary reactions, extracellular space, both ways: (R)-Propane-1,2-diol; H2O; H+; 2-Oxobutanoate; 2-Phosphoglycolate; L-Leucine; 4-Aminobenzoate; L-Alanine; Chloride; L-alanine-D-glutamate-meso-2,6-diaminoheptanedioate-D-alanine; Dextrin; L-Arabinose; L Arabinitol; 4-Aminobutanoate; Acetaldehyde; Choline; Phosphate; Riboflavin; Ammonium; 2-Oxoglutarate; L-Malate; D-Alanyl-D-alanine; L-Cysteine; D-Alanine; L-Glutamine; Glycine; L-Serine; L-Threonine; L-Arginine; Allantoin; Cys-Gly; N-Acetyl-D-glucosamine(anhydrous)N-Acetylmuramic acid; D Arabinose; Fe3+; L-Lysine; Ornithine; L-Aspartate; L-Phenylalanine; Potassium; L-Proline; Beta-Alanine; Butanesulfonate; Benzyl alcohol; Benzoate; Calcium; Catechol; Cellulose (n=6 repeating units); Chorismate; Magnesium; Mn2+; Co2+; Zinc; Succinate; CO2; Coenzyme A; Cytosine; Cu2+; Cu+; O2; L-Glutamate; Cytidine; Diacetyl; Deoxyribose; D-Serine; D-Galacturonate; Ethanolamine; Fe2+; Folate; D-Fructose; Fumarate; D-Galactose; D-Gluconate; D Gluconate; D-Glucarate; D-Glucuronate; Glycerol 3-phosphate; D-Glyceraldehyde; Glycine betaine; Guanine; Hydrogen sulfide; L-Histidine; Hypoxanthine; Hexanoate (n-C6:0); Indole 3 acetaldehyde; L-Isoleucine; Lactose; Maltoheptaose; Two linked disacharide pentapeptide murein units (uncrosslinked, middle of chain); Two disacharide linked murein units, pentapeptide crosslinked tetrapeptide (A2pm->D-ala) (middle of chain); Two disacharide linked murein units, pentapeptide corsslinked tripeptide (A2pm->A2pm) (middle of chain); Three linked disacharide pentapeptide murein units (uncrosslinked, middle of chain); Three disacharide linked murein units (pentapeptide crosslinked tetrapeptide (A2pm->D-ala) tetrapeptide corsslinked tetrapeptide (A2pm->D-ala)) (middle of chain); Two disacharide linked murein units, tetrapeptide corsslinked tetrapeptide (A2pm->D-ala) (middle of chain); Three disacharide linked murein units (tetrapeptide crosslinked tetrapeptide (A2pm->D-ala) & tetrapeptide corsslinked tetrapeptide (A2pm->D-ala)) (middle of chain); Two linked disacharide pentapeptide and tetrapeptide murein units (uncrosslinked, middle of chain); Two linked disacharide tetrapeptide murein units (uncrosslinked, middle of chain); Two linked disacharide tetrapeptide and tripeptide murein units (uncrosslinked, middle of chain); Two linked disacharide pentapeptide and tripeptide murein units (uncrosslinked, middle of chain); Melibiose; L-Methionine; L Methionine S oxide; Undecaprenyl-diphospho-N-acetylmuramoyl-(N-acetylglucosamine)-L-ala-D-glu-meso-2,6-diaminopimeloyl-D-ala-D-ala; Undecaprenyl diphosphate; NMN; Nitrite; Nitrate; Uridine; Undecaprenyl diphosphate galactose-rhamnose-mannose-abequose-acetyl; (R)-Pantothenate; O-Phospho-L-serine; Putrescine; Pyridoxine; Urate; L-Tryptophan; L-Valine; Raffinose; Spermidine; D-Ribose; D-Sorbitol; Sulfur; Sucrose; Thiamin; Thymidine; Undecaprenyl phosphate; Xanthine; Xanthosine.

Boundary reactions, cytosol, leaves the system: 5'-deoxyribose; 4-hydroxy-5-methyl-3(2H)-furanone.